Organism: Bos taurus
Category: Metabolic

Description:
A triglyceride (TG, triacylglycerol, TAG, or triacylglyceride) is an ester derived from glycerol and three fatty acids. Triglycerides are the main constituents of body fat in humans and other animals, as well as vegetable fat. They are also present in the blood to enable the bidirectional transference of adipose fat and blood glucose from the liver, and are a major component of human skin oils (Wikipedia). De novo biosynthesis of triglycerides is also known as the phosphatidic acid pathway, and it is mainly associated with the liver and adipose tissue. All membrane-localized enzymes are coloured dark green in the image. First, dihydroxyacetone phosphate (or glycerone phosphate) from glycolysis is used by the cytosolic enzyme glycerol-3-phosphate dehydrogenase [NAD(+)] to synthesize sn-glycerol 3-phosphate. Second, the mitochondrial outer membrane enzyme glycerol-3-phosphate acyltransferase esterifies an acyl-group to the sn-1 position of sn-glycerol 3-phosphate to form 1-acyl-sn-glycerol 3-phosphate (lysophosphatidic acid or LPA). The next three steps are localized to the endoplasmic reticulum membrane. The enzyme 1-acyl-sn-glycerol-3-phosphate acyltransferase converts LPA into phosphatidic acid (1,2-diacyl-sn-glycerol 3-phosphate) by esterifying an acyl-group to the sn-2 position of the glycerol backbone. Next, magnesium-dependent phosphatidate phosphatase catalyzes the conversion of phosphatidic acid into diacylglycerol. Last, the enzyme diacylglycerol O-acyltransferase synthesizes triacylglycerol from diacylglycerol and a fatty acyl-CoA.

Reactions and transport:
1. NADH + Dihydroxyacetone phosphate + Hydrogen Ion => NAD + Glycerol 3-phosphate; catalyst: Glycerol-3-phosphate dehydrogenase [NAD(+)], cytoplasmic (GPD1)
2. Linoleoyl-CoA + Glycerol 3-phosphate => Coenzyme A + LPA(18:2(9Z,12Z)/0:0); catalyst: Dihydroxyacetone phosphate acyltransferase (GNPAT)
3. Transport: LPA(18:2(9Z,12Z)/0:0) [Mitochondrial Outer Membrane] => LPA(18:2(9Z,12Z)/0:0) [Endoplasmic Reticulum Membrane]
4. LPA(18:2(9Z,12Z)/0:0) + Docosadienoyl-CoA => Coenzyme A + PA(18:2(9Z,12Z)/22:2(13Z,16Z)); catalyst: 1-acyl-sn-glycerol-3-phosphate acyltransferase alpha (AGPAT1)
5. PA(18:2(9Z,12Z)/22:2(13Z,16Z)) + Water => DG(18:2(9Z,12Z)/22:2(13Z,16Z)/0:0) + Phosphate; catalyst: Lipin 1 (LPIN1)
6. Clupanodonoyl-CoA + DG(18:2(9Z,12Z)/22:2(13Z,16Z)/0:0) => Coenzyme A + TG(18:2(9Z,12Z)/22:2(13Z,16Z)/22:5(7Z,10Z,13Z,16Z,19Z)); catalyst: Diacylglycerol O-acyltransferase 1 (DGAT1)

Linked pathways:
Glycolysis via Dihydroxyacetone phosphate

Proteins:
Glycerol-3-phosphate dehydrogenase [NAD(+)], cytoplasmic (GPD1, Q5EA88); Dihydroxyacetone phosphate acyltransferase (GNPAT, A4IF87); Lipin 1 (LPIN1, E1BPE8); Diacylglycerol O-acyltransferase 1 (DGAT1, Q8MK44); 1-acyl-sn-glycerol-3-phosphate acyltransferase alpha (AGPAT1, Q95JH2)

Metabolites:
Clupanodonoyl-CoA; Coenzyme A; DG(18:2(9Z,12Z)/22:2(13Z,16Z)/0:0); Dihydroxyacetone phosphate; Docosadienoyl-CoA; Glycerol 3-phosphate; Hydrogen Ion; LPA(18:2(9Z,12Z)/0:0); Linoleoyl-CoA; NAD; NADH; PA(18:2(9Z,12Z)/22:2(13Z,16Z)); Phosphate; TG(18:2(9Z,12Z)/22:2(13Z,16Z)/22:5(7Z,10Z,13Z,16Z,19Z)); Water

Pathway: De Novo Triacylglycerol Biosynthesis TG(18:2(9Z,12Z)/22:2(13Z,16Z)/22:5(7Z,10Z,13Z,16Z,19Z)) (SMP0075586, PW076602)